Pathway: Biosynthesis of various plant secondary metabolites - Ochrobactrum sp. BTU1
KEGG pathway occ00999
Organism: Ochrobactrum sp. BTU1 (Prokaryotes > Bacteria > Alphaproteobacteria > Ochrobactrum)
The steps and any description are KEGG's general ones. This genome's genes are matched to them by orthology.
Only part of this genome's gene assignments is listed here.
Class: Metabolism > Biosynthesis of other secondary metabolites

[Reactions]
L-Methionine => S-Adenosyl-L-methionine. Orthophosphate + Diphosphate + S-Adenosyl-L-methionine <=> ATP + L-Methionine + H2O (R00177, EC 2.5.1.6). Catalysed by S-adenosylmethionine synthetase: metK (KMS41_11330).
